bg11-EX_photon_e478.046-control_0h_30Context_Model (extrevaro/e-merlin): Sulfolipid Biosynthesis
Organism: an organism or community that the file does not name
10 reactions and 2 genes.
The model file names no subsystems; reactions are grouped by the subsystem or pathway that their identifiers have in BiGG, VMH, KEGG or MetaCyc, so a group may be only a fragment of its pathway.

1. UDP-6-sulfo-6-deoxyglucose sulfohydrolase, EC 3.13.1.1
   H+ + UDPglucose + Sulfite => H2O + UDP-6-sulfoquinovose  (cytosol)
   Genes: SGL_RS04850

2. Sulfoquinovosyltransferase  (n-C16 0)
   H2O + 1,2-Diacyl-sn-glycerol (dihexadecanoyl, n-C16:0) + UDP-6-sulfoquinovose => H+ + UDP C9H11N2O12P2 + Sulfoquinovosyldiacylglycerol (n-C16 0)  (cytosol)
   Genes: SGL_RS12975

3. Sulfoquinovosyltransferase  (n-C16 1)
   H2O + 1,2-Diacyl-sn-glycerol (dihexadec-9-enoyl, n-C16:1) + UDP-6-sulfoquinovose => H+ + UDP C9H11N2O12P2 + Sulfoquinovosyldiacylglycerol (n-C16 1)  (cytosol)
   Genes: SGL_RS12975

4. Sulfoquinovosyltransferase  (n-C18 3)
   H2O + 1,2-Diacyl-sn-glycerol (dioctadec-6-9-12-trienoyl, n-C18 3) + UDP-6-sulfoquinovose => H+ + UDP C9H11N2O12P2 + Sulfoquinovosyldiacylglycerol (n-C18 3)  (cytosol)
   Genes: SGL_RS12975

5. Sulfoquinovosyltransferase  (n-C18 0)
   H2O + 1,2-Diacyl-sn-glycerol (dioctadecanoyl, n-C18:0) + UDP-6-sulfoquinovose => H+ + UDP C9H11N2O12P2 + Sulfoquinovosyldiacylglycerol (n-C18 0)  (cytosol)
   Genes: SGL_RS12975

6. Sulfoquinovosyltransferase  (n-C18 1)
   H2O + 1,2-Diacyl-sn-glycerol (dioctadec-11-enoyl, n-C18:1) + UDP-6-sulfoquinovose => H+ + UDP C9H11N2O12P2 + Sulfoquinovosyldiacylglycerol (n-C18 1)  (cytosol)
   Genes: SGL_RS12975

7. Sulfoquinovosyltransferase  (n-C18 1)
   H2O + 1,2-Diacyl-sn-glycerol (dioctadec-9-enoyl, n-C18 1) + UDP-6-sulfoquinovose => H+ + UDP C9H11N2O12P2 + Sulfoquinovosyldiacylglycerol (n-C18 1)  (cytosol)
   Genes: SGL_RS12975

8. Sulfoquinovosyltransferase  (n-C18 2)
   H2O + 1,2-Diacyl-sn-glycerol (dioctadec-9-12-dienoyl, n-C18 2) + UDP-6-sulfoquinovose => H+ + UDP C9H11N2O12P2 + Sulfoquinovosyldiacylglycerol (n-C18 2)  (cytosol)
   Genes: SGL_RS12975

9. Sulfoquinovosyltransferase  (n-C18 3)
   H2O + 1,2-Diacyl-sn-glycerol (dioctadec-9-12-15-trienoyl, n-C18 3) + UDP-6-sulfoquinovose => H+ + UDP C9H11N2O12P2 + Sulfoquinovosyldiacylglycerol (n-C18 3)  (cytosol)
   Genes: SGL_RS12975

10. Sulfoquinovosyltransferase  (n-C18 4)
   H2O + 1,2-Diacyl-sn-glycerol (dioctadec-6-9-12-15-tetraenoyl, n-C18 4) + UDP-6-sulfoquinovose => H+ + UDP C9H11N2O12P2 + Sulfoquinovosyldiacylglycerol (n-C18 4)  (cytosol)
   Genes: SGL_RS12975